AGORA2 Escherichia coli P0304816 11: Citric acid cycle
Organism: Escherichia coli P0304816 11
25 reactions and 33 genes.

reaction | equation | compartment | EC | gene rule | PMID
aconitase (half-reaction A, Citrate hydro-lyase) | Citrate ⇌ cis-Aconitate + H2O | cytosol | 4.2.1.3 | ECP030481611_RS02740 or (ECP030481611_RS09675 and ECP030481611_RS09675) | -
aconitase (half-reaction B, Isocitrate hydro-lyase) | cis-Aconitate + H2O ⇌ Isocitrate | cytosol | 4.2.1.3 | ECP030481611_RS02740 or (ECP030481611_RS09675 and ECP030481611_RS09675) | -
isocitrate dehydrogenase NAD irreversible | Isocitrate + NAD+ → 2-Oxoglutarate + CO2 + NADH | cytosol | - | - | -
2-oxoglutarate dehydrogenase | 2-Oxoglutarate + H+ + Thiamine diphosphate → 3-Carboxy-1-hydroxypropyl-ThPP + CO2 | cytosol | 1.2.4.2 | 1116187.3.1148_11.peg or 1116187.3.1149_12.peg or 1116187.3.508_13.peg | -
3-Carboxy-1-hydroxypropyl-ThPP:lipoamide | 3-Carboxy-1-hydroxypropyl-ThPP + lipoamide ⇌ S-Succinyldihydrolipoamide + Thiamine diphosphate | cytosol | 1.2.4.2 | 1116187.3.1148_11.peg or 1116187.3.1149_12.peg or 1116187.3.508_13.peg | -
Isocitrate Dehydrogenase (NADP) | Isocitrate + NADP+ → 2-Oxoglutarate + CO2 + NADPH | cytosol | 1.1.1.42 | 1116187.3.1746_7.peg | -
Isocitrate lyase | Isocitrate → glyoxylate + Succinate | cytosol | 4.1.3.1 | 1116187.3.4684_41.peg | -
succinate dehydrogenase | FAD + Succinate → FADH2 + Fumarate | cytosol | - | - | -
fumarate reductase | Fumarate + Menaquinol 8 → Menaquinone 8 + Succinate | cytosol | 1.3.99.1 | 1116187.3.1147_23.peg or 1116187.3.4832_26.peg or 1116187.3.4833_24.peg | -
Malate dehydrogenase (menaquinone 8 as acceptor) | L-malate + Menaquinone 8 → Menaquinol 8 + Oxaloacetate | cytosol | 1.1.5.4 | 1116187.3.2853_40.peg | -
Malate Dehydrogenase | L-malate + NAD+ ⇌ H+ + NADH + Oxaloacetate | cytosol | 1.1.1.299, 1.1.1.37 | 1116187.3.3942_38.peg | -
Oxaloacetate synthase, reversible | Citrate + CoA + H+ ⇌ Acetyl-CoA + H2O + Oxaloacetate | cytosol | 2.3.3.1, 2.3.3.3, 4.1.3.7 | 1116187.3.1142.peg | -
phosphoenolpyruvate carboxykinase | ATP + Oxaloacetate → ADP + CO2 + Phosphoenolpyruvate | cytosol | 4.1.1.49 | - | -
succinate dehydrogenase (irreversible) (menaquinone8) | Menaquinone 8 + Succinate → Fumarate + Menaquinol 8 | cytosol | - | 1116187.3.1144_29.peg or 1116187.3.1145_33.peg | -
fumarate reductase | 2-Demethylmenaquinol 8 + Fumarate → 2-Demethylmenaquinone 8 + Succinate | cytosol | 1.3.99.1 | 1116187.3.1147_23.peg or 1116187.3.4832_26.peg or 1116187.3.4833_24.peg | -
succinate dehydrogenase (irreversible) | Ubiquinone-8 + Succinate → Fumarate + Ubiquinol-8 | cytosol | 1.3.5.2 | 1116187.3.1144_29.peg or 1116187.3.1145_33.peg | -
fumarate reductase | Fumarate + Ubiquinol-8 → Ubiquinone-8 + Succinate | cytosol | 1.3.99.1 | - | -
succinyl-CoA synthetase (ADP-forming) | ATP + CoA + Succinate ⇌ ADP + phosphate + Succinyl-CoA | cytosol | 6.2.1.5 | 1116187.3.1150_21.peg or 1116187.3.1151_20.peg | -
succinyl-CoA:enzyme N6-(dihydrolipoyl)lysine S-succinyltransferase, irreversible | dihydrolipoamide + Succinyl-CoA → S-Succinyldihydrolipoamide + CoA | cytosol | - | 1116187.3.1148_11.peg or 1116187.3.1149_12.peg or 1116187.3.508_13.peg | -
Fumarase | Fumarate + H2O ⇌ L-malate | cytosol | 4.2.1.2 | 1116187.3.2148_36.peg or 1116187.3.2149_34.peg or 1116187.3.4811_35.peg or 1116187.3.4977_36.peg | -
(S)-Malate:FAD oxidoreductase, irreversible | FAD + L-malate → FADH2 + Oxaloacetate | cytosol | - | ECP030481611_RS14645 | -
Malate dehydrogenase (ubiquinone 8 as acceptor) | L-malate + Ubiquinone-8 → Oxaloacetate + Ubiquinol-8 | cytosol | 1.1.5.4 | 1116187.3.2853_40.peg | -
malic enzyme (NAD) | L-malate + NAD+ → CO2 + NADH + Pyruvate | cytosol | 1.1.1.38 | ECP030481611_RS10460 | -
Citrate Lyase | Citrate → Acetate + Oxaloacetate | cytosol | 4.1.3.6 | ECP030481611_RS05365 or ECP030481611_RS05360 or ECP030481611_RS05370 | -
succinate dehyrdogenase | FADH2 + Ubiquinone-8 ⇌ FAD + Ubiquinol-8 | cytosol | 1.3.99.1 | ((ECP030481611_RS24645 or ECP030481611_RS24900 or ECP030481611_RS05890) and (ECP030481611_RS05895 or ECP030481611_RS24640)) or ECP030481611_RS05880 or ECP030481611_RS05885 | -